One subsystem of Model Exported from COBRA Toolbox (27410/group-assingment-team-10), a genome-scale metabolic model of Yarrowia lipolytica CLIB122: 29 reactions and 16 genes.

reaction | equation | compartment | EC | gene rule | PMID
4 amino 4 deoxychorismate synthase | chorismate + L_Glutamine -> 4 amino 4 deoxychorismate + L_Glutamate | cytoplasm | 2.6.1.85 | YALI0A05379g | -
4 aminobenzoate synthase | 4 amino 4 deoxychorismate -> 4_Aminobenzoate + H + Pyruvate | cytoplasm | 4.1.3.38 | - | -
dihydrofolate synthase | ATP + Dihydropteroate + L_Glutamate -> ADP + 7 8 Dihydrofolate + Phosphate | cytoplasm | 6.3.2.12, 6.3.2.17 | - | -
dihydrofolate reductase irreversible | 7 8 Dihydrofolate + H + Nicotinamide adenine dinucleotide phosphate reduced -> Nicotinamide adenine dinucleotide phosphate + 5 6 7 8 Tetrahydrofolate | cytoplasm | - | YALI0C12771g | -
formate tetrahydrofolate ligase | ATP + Formate + 5 6 7 8 Tetrahydrofolate -> 10_Formyltetrahydrofolate + ADP + Phosphate | cytoplasm | - | YALI0E01056g and YALI0F30745g | -
methenyltetrahydrofolate cyclohydrolase | H2O + 5 10 Methenyltetrahydrofolate <-> 10_Formyltetrahydrofolate | cytoplasm | 1.5.1.15, 3.5.4.9 | YALI0F30745g and YALI0E01056g | -
TetrahydrofolateL glutamate gamma ligase ADP forming | ATP + L_Glutamate + 5 6 7 8 Tetrahydrofolate <-> ADP + H + Phosphate + Tetrahydrofolyl Glu 2 | cytoplasm | 6.3.2.17 | YALI0A10032g or YALI0E24497g | -
aspartate oxidase | L_Aspartate [cytoplasm] + Flavin adenine dinucleotide oxidized [mitochondrion] -> Flavin adenine dinucleotide reduced [mitochondrion] + Iminoaspartate [cytoplasm] | several | 1.4.3.16 | - | -
quinolinate synthase | Dihydroxyacetone_phosphate + Iminoaspartate -> 2 H2O + H + Phosphate + Quinolinate | cytoplasm | 2.5.1.72 | - | -
dihydrofolate reductase mitochondrial | 7 8 Dihydrofolate + H + Nicotinamide adenine dinucleotide phosphate reduced -> Nicotinamide adenine dinucleotide phosphate + 5 6 7 8 Tetrahydrofolate | mitochondrion | 1.5.1.3 | YALI0C12771g | -
formate tetrahydrofolate ligase mitochondrial | ATP + Formate + 5 6 7 8 Tetrahydrofolate -> 10_Formyltetrahydrofolate + ADP + Phosphate | mitochondrion | - | YALI0E01056g and YALI0F30745g | -
Methionyl tRNA formyltransferase mitochondrial | 10_Formyltetrahydrofolate + L Methionyl tRNA Met -> N Formylmethionyl tRNA + H + 5 6 7 8 Tetrahydrofolate | mitochondrion | 2.1.2.9 | YALI0F06820g | -
methenyltetrahydrifikate cyclohydrolase mitochondrial | H2O + 5 10 Methenyltetrahydrofolate <-> 10_Formyltetrahydrofolate | mitochondrion | 1.5.1.15, 3.5.4.9 | YALI0F30745g and YALI0E01056g | -
dihydroneopterin aldolase | Dihydroneopterin -> 2 Amino 4 hydroxy 6 hydroxymethyl 7 8 dihydropteridine + Glycolaldehyde + H | mitochondrion | - | YALI0A02541g | -
dihydropteroate synthase mitochondrial | 2 Amino 4 hydroxy 6 hydroxymethyl 7 8 dihydropteridine + 4_Aminobenzoate -> Dihydropteroate + H2O | mitochondrion | - | YALI0A02541g | -
2 amino 4 hydroxy 6 hydroxymethyldihydropteridine diphosphokinase mitochondrial | 2 Amino 4 hydroxy 6 hydroxymethyl 7 8 dihydropteridine + ATP -> 2 Amino 4 hydroxy 6 hydroxymethyl 7 8 dihydropteridine diphosphate + AMP + H | mitochondrion | - | YALI0A02541g | -
dihydropteroate synthase mitochondrial | 2 Amino 4 hydroxy 6 hydroxymethyl 7 8 dihydropteridine diphosphate + 4_Aminobenzoate -> Dihydropteroate + Diphosphate | mitochondrion | 2.5.1.15 | YALI0A02541g | -
5 formethyltetrahydrofolate cyclo ligase | 5_Formyltetrahydrofolate + ATP -> ADP + 5 10 Methenyltetrahydrofolate + Phosphate | cytoplasm | 6.3.3.2 | YALI0D01309g | -
methylenetetrahydrofolate dehydrogenase NADP | 5 10 Methylenetetrahydrofolate + Nicotinamide adenine dinucleotide phosphate <-> H + 5 10 Methenyltetrahydrofolate + Nicotinamide adenine dinucleotide phosphate reduced | cytoplasm | 1.5.1.5 | YALI0F30745g and YALI0E01056g | -
5 Formyltetrahydrofolate10 Formyltetrahydrofolate isomerase | 5_Formyltetrahydrofolate + ATP + H2O -> 10_Formyltetrahydrofolate + ADP + Phosphate | cytoplasm | - | - | -
GTP cyclohydrolase I | GTP + H2O -> 2 Amino 4 hydroxy 6 erythro 1 2 3 trihydroxypropyl dihydropteridine triphosphate + Formate | cytoplasm | 3.5.4.16 | YALI0A10310g | -
alkaline phosphatase Dihydroneopterin | 2 Amino 4 hydroxy 6 erythro 1 2 3 trihydroxypropyl dihydropteridine triphosphate + 3 H2O -> Dihydroneopterin + 2 H + 3 Phosphate | cytoplasm | 3.1.3.1 | YALI0F16709g | -
Dihydroneopterin triphosphate pyrophosphatase | 2 Amino 4 hydroxy 6 erythro 1 2 3 trihydroxypropyl dihydropteridine triphosphate + H2O -> Dihydroneopterin_monophosphate + H + Diphosphate | cytoplasm | 3.6.1.67 | - | -
Dihydroneopterin monophosphate dephosphorylase | Dihydroneopterin_monophosphate + H2O -> Dihydroneopterin + Phosphate | cytoplasm | 3.6.1, 3.6.1.- | YALI0E33495g | -
methylenetetrahydrofolate dehydrogenase NAD | 5 10 Methylenetetrahydrofolate + Nicotinamide adenine dinucleotide -> H + 5 10 Methenyltetrahydrofolate + Nicotinamide adenine dinucleotide reduced | cytoplasm | 1.5.1.15 | YALI0B12078g | -
methylenetetrahydrofolate dehydrogenase NADP mitochondrial | 5 10 Methylenetetrahydrofolate + Nicotinamide adenine dinucleotide phosphate <-> H + 5 10 Methenyltetrahydrofolate + Nicotinamide adenine dinucleotide phosphate reduced | mitochondrion | 1.5.1.5 | YALI0F30745g and YALI0E01056g | -
tetrahydrofolate aminomethyltransferase mitochondrial | H2O + 5 10 Methenyltetrahydrofolate -> 5_Formyltetrahydrofolate + H | mitochondrion | 2.1.2.10 | YALI0F02849g | -
5 formethyltetrahydrofolate cyclo ligase mitochondrial | 5_Formyltetrahydrofolate + ATP -> ADP + 5 10 Methenyltetrahydrofolate + Phosphate | mitochondrion | 6.3.3.2 | - | -
5 10 methylenetetrahydrofolatereductase NADPH | H + 5 10 Methylenetetrahydrofolate + Nicotinamide adenine dinucleotide phosphate reduced -> 5_Methyltetrahydrofolate + Nicotinamide adenine dinucleotide phosphate | cytoplasm | 1.5.1.20 | YALI0B14465g or YALI0B00572g | -

Subsystem: Folate Metabolism